One subsystem of Path2Models BMID000000141685, a genome-scale metabolic model of Vibrio furnissii (strain DSM 14383 / NCTC 11218): 29 reactions and 31 genes.
The model assigns no subsystems; reactions are grouped by the KEGG pathway of their KEGG reaction, so a group may be only a fragment of its pathway. Arrows are two-way because the pipeline did not curate directions.

1. Palmitoyl-CoA:oxygen 2-oxidoreductase, EC 1.3.3.6, 1.3.8.7, 1.3.8.8, 1.3.8.9, 1.3.99.-, 1.3.99.13, 1.3.99.3
   H(+) + palmitoyl-CoA + FAD <=> H(+) + FADH2 + (E)-hexadec-2-enoyl-CoA  (intracellular)
   Genes: vfu_A01096

2. (S)-3-Hydroxyhexadecanoyl-CoA hydro-lyase, EC 4.2.1.17, 4.2.1.74
   H2O + (E)-hexadec-2-enoyl-CoA <=> (S)-3-hydroxypalmitoyl-CoA  (intracellular)
   Genes: vfu_A00358 or vfu_A02552

3. (S)-3-Hydroxyhexadecanoyl-CoA:NAD+ oxidoreductase, EC 1.1.1.211, 1.1.1.35
   H(+) + NADH(2-) + 3-oxopalmitoyl-CoA(4-) <=> NAD(+) + (S)-3-hydroxypalmitoyl-CoA  (intracellular)
   Genes: vfu_A00358 or vfu_A02552

4. (S)-3-Hydroxybutanoyl-CoA:NAD+ oxidoreductase, EC 1.1.1.157, 1.1.1.211, 1.1.1.35
   H(+) + NADH(2-) + acetoacetyl-CoA(4-) <=> (S)-3-hydroxybutanoyl-CoA(4-) + NAD(+)  (intracellular)
   Genes: vfu_A00358 or vfu_A02552

5. (S)-3-Hydroxybutanoyl-CoA hydro-lyase, EC 4.2.1.-, 4.2.1.116, 4.2.1.17, 4.2.1.55
   H2O + crotonoyl-CoA(4-) <=> (S)-3-hydroxybutanoyl-CoA(4-)  (intracellular)
   Genes: vfu_A00358 or vfu_A02552 or MetaCyc_GHFS_4475_MONOMER or MetaCyc_GHFS_4482_MONOMER or MetaCyc_GHFS_4483_MONOMER

6. (S)-3-Hydroxybutanoyl-CoA 3-epimerase, EC 5.1.2.3
   (R)-3-hydroxybutanoyl-CoA(4-) <=> (S)-3-hydroxybutanoyl-CoA(4-)  (intracellular)
   Genes: vfu_A00358 or vfu_A02552

7. (S)-hydroxyhexanoyl-CoA:NAD+ oxidoreductase, EC 1.1.1.211, 1.1.1.35
   H(+) + NADH(2-) + 3-oxohexanoyl-CoA <=> (S)-3-hydroxyhexanoyl-CoA + NAD(+)  (intracellular)
   Genes: vfu_A00358 or vfu_A02552

8. (S)-Hydroxyhexanoyl-CoA hydro-lyase, EC 4.2.1.-, 4.2.1.17, 4.2.1.74
   H2O + trans-hex-2-enoyl-CoA <=> (S)-3-hydroxyhexanoyl-CoA  (intracellular)
   Genes: vfu_A00358 or vfu_A02552

9. (S)-hydroxyoctanoyl-CoA:NAD+ oxidoreductase, EC 1.1.1.211, 1.1.1.35
   H(+) + NADH(2-) + 3-oxooctanoyl-CoA <=> (S)-3-hydroxyoctanoyl-CoA + NAD(+)  (intracellular)
   Genes: vfu_A00358 or vfu_A02552

10. (S)-Hydroxyoctanoyl-CoA hydro-lyase, EC 4.2.1.17, 4.2.1.74
   H2O + trans-oct-2-enoyl-CoA <=> (S)-3-hydroxyoctanoyl-CoA  (intracellular)
   Genes: vfu_A00358 or vfu_A02552

11. (S)-hydroxydecanoyl-CoA:NAD+ oxidoreductase, EC 1.1.1.211, 1.1.1.35
   H(+) + NADH(2-) + 3-oxodecanoyl-CoA <=> (S)-3-hydroxydecanoyl-CoA + NAD(+)  (intracellular)
   Genes: vfu_A00358 or vfu_A02552

12. (S)-Hydroxydecanoyl-CoA hydro-lyase, EC 4.2.1.17, 4.2.1.74
   H2O + trans-dec-2-enoyl-CoA <=> (S)-3-hydroxydecanoyl-CoA  (intracellular)
   Genes: vfu_A00358 or vfu_A02552 or MetaCyc_GHFS_4475_MONOMER or MetaCyc_GHFS_4482_MONOMER or MetaCyc_GHFS_4483_MONOMER

13. (S)-3-hydroxydodecanoyl-CoA:NAD+ oxidoreductase, EC 1.1.1.211, 1.1.1.35
   H(+) + NADH(2-) + 3-oxolauroyl-CoA <=> (S)-3-hydroxylauroyl-CoA + NAD(+)  (intracellular)
   Genes: vfu_A00358 or vfu_A02552

14. (S)-3-Hydroxydodecanoyl-CoA hydro-lyase, EC 4.2.1.17, 4.2.1.74
   H2O + trans-dodec-2-enoyl-CoA(4-) <=> (S)-3-hydroxylauroyl-CoA  (intracellular)
   Genes: vfu_A00358 or vfu_A02552

15. primary_alcohol:NAD+ oxidoreductase, EC 1.1.1.1, 1.1.1.71
   H(+) + NADH(2-) + aldehyde <=> NAD(+) + a primary alcohol  (intracellular)
   Genes: vfu_A01296 or vfu_A02719 or vfu_B01416 or MetaCyc_GHFS_4467_MONOMER or MetaCyc_GHFS_4498_MONOMER or MetaCyc_GHFS_307_MONOMER or MetaCyc_GHFS_1311_MONOMER

16. (S)-3-Hydroxytetradecanoyl-CoA:NAD+ oxidoreductase, EC 1.1.1.211, 1.1.1.35
   H(+) + NADH(2-) + 3-oxotetradecanoyl-CoA <=> (S)-3-hydroxytetradecanoyl-CoA + NAD(+)  (intracellular)
   Genes: vfu_A00358 or vfu_A02552

17. (S)-3-Hydroxytetradecanoyl-CoA hydro-lyase, EC 4.2.1.17, 4.2.1.74
   H2O + trans-tetradec-2-enoyl-CoA <=> (S)-3-hydroxytetradecanoyl-CoA  (intracellular)
   Genes: vfu_A00358 or vfu_A02552

18. Aldehyde:NAD+ oxidoreductase, EC 1.2.1.3, 1.2.1.5
   H2O + aldehyde + NAD(+) <=> 2 H(+) + NADH(2-) + fatty acid anion  (intracellular)
   Genes: vfu_B00564 or MetaCyc_GHFS_3151_MONOMER or MetaCyc_GHFS_3665_MONOMER or MetaCyc_GHFS_4034_MONOMER or MetaCyc_GHFS_343_MONOMER or MetaCyc_GHFS_2153_MONOMER

19. rubredoxin:NAD+ oxidoreductase, EC 1.18.1.1, 1.18.1.3, 1.18.1.4
   H(+) + 2 a reduced rubredoxin + NAD(+) <=> NADH(2-) + 2 an oxidized rubredoxin  (intracellular)
   Genes: vfu_A01969

20. Tetradecanoyl-CoA:(acceptor) 2,3-oxidoreductase, EC 1.3.3.6, 1.3.8.7, 1.3.8.8, 1.3.8.9, 1.3.99.-, 1.3.99.13, 1.3.99.3
   H(+) + myristoyl-CoA(4-) + FAD <=> H(+) + FADH2 + trans-tetradec-2-enoyl-CoA  (intracellular)
   Genes: vfu_A01096

21. Lauroyl-CoA:(acceptor) 2,3-oxidoreductase, EC 1.3.3.6, 1.3.8.7, 1.3.8.8, 1.3.99.-, 1.3.99.13, 1.3.99.3
   H(+) + lauroyl-CoA(4-) + FAD <=> H(+) + FADH2 + trans-dodec-2-enoyl-CoA(4-)  (intracellular)
   Genes: vfu_A01096

22. Decanoyl-CoA:(acceptor) 2,3-oxidoreductase, EC 1.3.3.6, 1.3.8.7, 1.3.8.8, 1.3.99.-, 1.3.99.13, 1.3.99.3
   H(+) + FADH2 + trans-dec-2-enoyl-CoA <=> H(+) + decanoyl-CoA + FAD  (intracellular)
   Genes: vfu_A01096

23. Octanoyl-CoA:oxygen 2-oxidoreductase, EC 1.3.3.6, 1.3.8.7, 1.3.8.8, 1.3.99.-, 1.3.99.13, 1.3.99.3
   H(+) + octanoyl-CoA(4-) + FAD <=> H(+) + FADH2 + trans-oct-2-enoyl-CoA  (intracellular)
   Genes: vfu_A01096

24. Hexanoyl-CoA:(acceptor) 2,3-oxidoreductase, EC 1.3.3.6, 1.3.8.1, 1.3.8.7, 1.3.8.8, 1.3.99.-, 1.3.99.13, 1.3.99.2, 1.3.99.3
   H(+) + FADH2 + trans-hex-2-enoyl-CoA <=> H(+) + hexanoyl-CoA + FAD  (intracellular)
   Genes: vfu_A01096

25. Butanoyl-CoA:oxygen 2-oxidoreductase, EC 1.3.3.6, 1.3.8.1, 1.3.8.7, 1.3.99.-, 1.3.99.2, 1.3.99.3
   H(+) + crotonoyl-CoA(4-) + FADH2 <=> H(+) + butanoyl-CoA + FAD  (intracellular)
   Genes: vfu_A01096

26. butanoyl-CoA:acetyl-CoA C-butanoyltransferase, EC 2.3.1.155, 2.3.1.16, 2.3.1.9
   CoA + 3-oxohexanoyl-CoA <=> acetyl-CoA(4-) + butanoyl-CoA  (intracellular)
   Genes: vfu_B00320 or vfu_B01428

27. Acetyl-CoA:acetyl-CoA C-acetyltransferase, EC 2.3.1.16, 2.3.1.9
   CoA + acetoacetyl-CoA(4-) <=> 2 acetyl-CoA(4-)  (intracellular)
   Genes: vfu_B00320 or vfu_B01428

28. cis,cis-3,6-Dodecadienoyl-CoA delta3-cis-delta2-trans-isomerase, EC 5.3.3.8
   trans,cis-Lauro-2,6-dienoyl-CoA <=> cis,cis-3,6-Dodecadienoyl-CoA  (intracellular)
   Genes: vfu_A00358 or vfu_A02552

29. Palmitate:CoA ligase (AMP-forming), EC 6.2.1.12, 6.2.1.3
   diphosphate(3-) + AMP + palmitoyl-CoA <=> palmitate + CoA + ATP  (intracellular)
   Genes: vfu_A00813 or vfu_A02474 or MetaCyc_GHFS_3149_MONOMER or MetaCyc_GHFS_3346_MONOMER or MetaCyc_GHFS_3752_MONOMER or MetaCyc_GHFS_3753_MONOMER or MetaCyc_GHFS_117_MONOMER or MetaCyc_GHFS_2441_MONOMER or MetaCyc_GHFS_2827_MONOMER

Genes: vfu_A01096, vfu_A00358, vfu_A02552, MetaCyc_GHFS_4475_MONOMER, MetaCyc_GHFS_4482_MONOMER, MetaCyc_GHFS_4483_MONOMER, vfu_B00320, vfu_B01428, vfu_A01296, vfu_A02719, vfu_B01416, MetaCyc_GHFS_4467_MONOMER, MetaCyc_GHFS_4498_MONOMER, MetaCyc_GHFS_307_MONOMER, MetaCyc_GHFS_1311_MONOMER, vfu_B00564, MetaCyc_GHFS_3151_MONOMER, MetaCyc_GHFS_3665_MONOMER, MetaCyc_GHFS_4034_MONOMER, MetaCyc_GHFS_343_MONOMER, MetaCyc_GHFS_2153_MONOMER, vfu_A00813, vfu_A02474, MetaCyc_GHFS_3149_MONOMER, MetaCyc_GHFS_3346_MONOMER, MetaCyc_GHFS_3752_MONOMER, MetaCyc_GHFS_3753_MONOMER, MetaCyc_GHFS_117_MONOMER, MetaCyc_GHFS_2441_MONOMER, MetaCyc_GHFS_2827_MONOMER, vfu_A01969

Subsystem: Fatty acid degradation